# Phosphatidylcholine Biosynthesis PC(22:5(7Z,10Z,13Z,16Z,19Z)/22:5(7Z,10Z,13Z,16Z,19Z)) (SMP0087179, PW088198)

Organism: Rattus norvegicus
Category: Metabolite Pathway / Metabolic
Propagated by homology from PW015836

## Reactions and transport
1. PS(22:5(7Z,10Z,13Z,16Z,19Z)/22:5(7Z,10Z,13Z,16Z,19Z)) => Carbon dioxide + PE(22:5(7Z,10Z,13Z,16Z,19Z)/22:5(7Z,10Z,13Z,16Z,19Z)); catalysed by Phosphatidylserine decarboxylase proenzyme, mitochondrial (Pisd)
2. Transport: PE(22:5(7Z,10Z,13Z,16Z,19Z)/22:5(7Z,10Z,13Z,16Z,19Z)) [Endoplasmic Reticulum Membrane] => PE(22:5(7Z,10Z,13Z,16Z,19Z)/22:5(7Z,10Z,13Z,16Z,19Z)) [Mitochondrial membrane]
3. Transport: PE(22:5(7Z,10Z,13Z,16Z,19Z)/22:5(7Z,10Z,13Z,16Z,19Z)) [Mitochondrial Inner Membrane] => PE(22:5(7Z,10Z,13Z,16Z,19Z)/22:5(7Z,10Z,13Z,16Z,19Z)) [Mitochondrial membrane]
4. PE(22:5(7Z,10Z,13Z,16Z,19Z)/22:5(7Z,10Z,13Z,16Z,19Z)) + S-Adenosylmethionine => S-Adenosylhomocysteine + PE-NMe(22:5(7Z,10Z,13Z,16Z,19Z)/22:5(7Z,10Z,13Z,16Z,19Z)); catalysed by Phosphatidylethanolamine N-methyltransferase (Pemt)
5. PE-NMe(22:5(7Z,10Z,13Z,16Z,19Z)/22:5(7Z,10Z,13Z,16Z,19Z)) + S-Adenosylmethionine => S-Adenosylhomocysteine + PE-NMe2(22:5(7Z,10Z,13Z,16Z,19Z)/22:5(7Z,10Z,13Z,16Z,19Z)); catalysed by Phosphatidylethanolamine N-methyltransferase (Pemt); EC 2.1.1.71
6. PE-NMe2(22:5(7Z,10Z,13Z,16Z,19Z)/22:5(7Z,10Z,13Z,16Z,19Z)) + S-Adenosylmethionine => PC(22:5(7Z,10Z,13Z,16Z,19Z)/22:5(7Z,10Z,13Z,16Z,19Z)) + S-Adenosylhomocysteine; catalysed by Phosphatidylethanolamine N-methyltransferase (Pemt); EC 2.1.1.71
7. Transport: PC(22:5(7Z,10Z,13Z,16Z,19Z)/22:5(7Z,10Z,13Z,16Z,19Z)) [Endoplasmic Reticulum Membrane] => PC(22:5(7Z,10Z,13Z,16Z,19Z)/22:5(7Z,10Z,13Z,16Z,19Z)) [Mitochondrial membrane]
8. Ethanolamine + Adenosine triphosphate => Adenosine diphosphate + Hydrogen Ion + O-Phosphoethanolamine; catalysed by Choline/ethanolamine kinase (Chka); EC 2.7.1.82
9. Cytidine triphosphate + O-Phosphoethanolamine => CDP-Ethanolamine + Pyrophosphate; catalysed by Ethanolamine-phosphate cytidylyltransferase (Pcyt2); EC 2.7.7.14
10. CDP-Ethanolamine + DG(22:5(7Z,10Z,13Z,16Z,19Z)/22:5(7Z,10Z,13Z,16Z,19Z)/0:0) => Cytidine monophosphate + PE(22:5(7Z,10Z,13Z,16Z,19Z)/22:5(7Z,10Z,13Z,16Z,19Z)); catalysed by Cholinephosphotransferase 1 (Chpt1)
11. Choline + Adenosine triphosphate => Adenosine diphosphate + Phosphorylcholine; catalysed by Choline/ethanolamine kinase (Chka)
12. Cytidine triphosphate + Phosphorylcholine => CDP-Choline + Pyrophosphate; catalysed by Choline-phosphate cytidylyltransferase (Pcyt1a); EC 2.7.7.15
13. DG(22:5(7Z,10Z,13Z,16Z,19Z)/22:5(7Z,10Z,13Z,16Z,19Z)/0:0) + CDP-Choline => Cytidine monophosphate + PC(22:5(7Z,10Z,13Z,16Z,19Z)/22:5(7Z,10Z,13Z,16Z,19Z)) + Hydrogen Ion; catalysed by Cholinephosphotransferase 1 (Chpt1)

## Proteins
Phosphatidylethanolamine N-methyltransferase (Pemt, Q08388); Phosphatidylserine decarboxylase proenzyme, mitochondrial (Pisd, D3ZAW2); Choline-phosphate cytidylyltransferase A (Pcyt1a, P19836); Ethanolamine-phosphate cytidylyltransferase (Pcyt2, O88637); Choline kinase alpha (Chka, Q01134); Cholinephosphotransferase 1 (Chpt1, Q66H21)

## Metabolites
Adenosine diphosphate; Adenosine triphosphate; CDP-Choline; CDP-Ethanolamine; Carbon dioxide; Choline; Cytidine monophosphate; Cytidine triphosphate; DG(22:5(7Z,10Z,13Z,16Z,19Z)/22:5(7Z,10Z,13Z,16Z,19Z)/0:0); Ethanolamine; Hydrogen Ion; O-Phosphoethanolamine; PC(22:5(7Z,10Z,13Z,16Z,19Z)/22:5(7Z,10Z,13Z,16Z,19Z)); PE(22:5(7Z,10Z,13Z,16Z,19Z)/22:5(7Z,10Z,13Z,16Z,19Z)); PE-NMe(22:5(7Z,10Z,13Z,16Z,19Z)/22:5(7Z,10Z,13Z,16Z,19Z)); PE-NMe2(22:5(7Z,10Z,13Z,16Z,19Z)/22:5(7Z,10Z,13Z,16Z,19Z)); PS(22:5(7Z,10Z,13Z,16Z,19Z)/22:5(7Z,10Z,13Z,16Z,19Z)); Phosphorylcholine; Pyrophosphate; S-Adenosylhomocysteine; S-Adenosylmethionine

## Summary
Phosphatidylcholines (PC) are a class of phospholipids that incorporate a phosphocholine headgroup into a diacylglycerol backbone. They are the most abundant phospholipid in eukaryotic cell membranes and has both structural and signalling roles. In eukaryotes, there exist two phosphatidylcholine biosynthesis pathways: the Kennedy pathway and the methylation pathway. The Kennedy pathway begins with the direct phosphorylation of free choline into phosphocholine followed by conversion into CDP-choline and subsequently phosphatidylcholine. It is the major synthesis route in animals. The methylation pathway involves the 3 successive methylations of phosphatidylethanolamine to form phosphatidylcholine. The first reaction of the Kennedy pathway involves the cytosol-localized enzyme choline/ethanolamine kinase catalyzing the conversion of choline into phosphocholine. Second, choline-phosphate cytidylyltransferase, localized to the endoplasmic reticulum membrane, catalyzes the conversion of phosphocholine to CDP-choline. Last, choline/ethanolaminephosphotransferase catalyzes phosphatidylcholine biosynthesis from CDP-choline. It requires either magnesium or manganese ions as cofactors. A parallel Kennedy pathway forms phosphatidylethanolamine from ethanolamine - the only difference being a different enzyme, ethanolamine-phosphate cytidylyltransferase, catalyzing the second step. Phosphatidylethanolamine is also synthesized from phosphatidylserine in the mitochondrial membrane by phosphatidylserine decarboxylase. Phosphatidylethanolamine funnels into the methylation pathway in which phosphatidylethanolamine N-methyltransferase (PEMT) then catalyzes three sequential N-methylation steps to convert phosphatidylethanolamine to phosphatidylcholine. PEMT uses S-adenosyl-L-methionine as a methyl donor.

## References
PMID 10493918, PMID 15489334, PMID 22673903, PMID 2166941, PMID 8381041